One subsystem of B_thetaiotaomicron_VPI5482 (cumbof/muODE), a genome-scale metabolic model of an organism or community that the file does not name: 58 reactions and 11 genes.

reaction | equation | compartment | EC | gene rule | PMID
sucrose glucohydrolase | H2O + Sucrose -> D-Glucose + D-Fructose | cytosol | 3.2.1.26, 3.2.1.48 | NC_004663_1_1804 or NC_004663_1_1805 or NC_004663_1_1810 or NC_004663_1_3153 or NC_004663_1_3157 or NC_004663_1_3383 or NC_004663_1_3751 | -
ATP:D-glucose 6-phosphotransferase | D-Glucose + ATP -> H+ + ADP + D-glucose-6-phosphate | cytosol | 2.7.1.1, 2.7.1.2 | NC_004663_1_2548 | -
alpha-D-Glucose 1-phosphate 1,6-phosphomutase | Glucose-1-phosphate <-> D-glucose-6-phosphate | cytosol | 5.4.2.2 | NC_004663_1_1586 | -
ITP:D-glucose 6-phosphotransferase | D-Glucose + ITP -> H+ + D-glucose-6-phosphate + IDP | cytosol | 2.7.1.1, 2.7.1.2 | NC_004663_1_2548 | -
dATP:D-glucose 6-phosphotransferase | D-Glucose + dATP -> H+ + D-glucose-6-phosphate + dADP | cytosol | 2.7.1.1, 2.7.1.2 | NC_004663_1_2548 | -
Amylomaltase (maltotriose) | Maltose + Amylotriose <-> D-Glucose + Maltotetraose | cytosol | 3.2.1.33, 2.4.1.25 | - | -
Amylomaltase (maltotetraose) | Maltose + Maltotetraose <-> D-Glucose + Maltopentaose | cytosol | 3.2.1.33, 2.4.1.25 | - | -
Amylomaltase (maltopentaose) | Maltose + Maltopentaose <-> D-Glucose + Maltohexaose | cytosol | 3.2.1.33, 2.4.1.25 | - | -
Amylomaltase (maltohexaose) | Maltose + Maltohexaose <-> D-Glucose + Maltoheptaose | cytosol | 3.2.1.33, 2.4.1.25 | - | -
ATP:D-fructose 6-phosphotransferase | ATP + D-Fructose -> H+ + ADP + D-fructose-6-phosphate | cytosol | 2.7.1.1, 2.7.1.2 | NC_004663_1_2548 | -
ITP:D-fructose 6-phosphotransferase | D-Fructose + ITP -> H+ + IDP + D-fructose-6-phosphate | cytosol | 2.7.1.1, 2.7.1.2 | NC_004663_1_2548 | -
dATP:D-fructose 6-phosphotransferase | D-Fructose + dATP -> H+ + D-fructose-6-phosphate + dADP | cytosol | 2.7.1.1, 2.7.1.2 | NC_004663_1_2548 | -
ATP:D-fructose 6-phosphotransferase | ATP + D-Fructose -> H+ + ADP + 6-O-phosphonato-beta-D-fructofuranose | cytosol | 2.7.1.1, 2.7.1.2 | NC_004663_1_2548 | -
ITP:D-fructose 6-phosphotransferase | D-Fructose + ITP -> H+ + IDP + 6-O-phosphonato-beta-D-fructofuranose | cytosol | 2.7.1.1, 2.7.1.2 | NC_004663_1_2548 | -
dATP:D-fructose 6-phosphotransferase | D-Fructose + dATP -> H+ + dADP + 6-O-phosphonato-beta-D-fructofuranose | cytosol | 2.7.1.1, 2.7.1.2 | NC_004663_1_2548 | -
D-Ribose 1,5-phosphomutase | Ribose 1-phosphate <-> ribose-5-phosphate | cytosol | 5.4.2.2 | NC_004663_1_1586 | -
ATP:D-mannose 6-phosphotransferase | ATP + D-Mannose -> H+ + ADP + D-mannose-6-phosphate | cytosol | 2.7.1.1, 2.7.1.2 | NC_004663_1_2548 | -
ITP:D-mannose 6-phosphotransferase | ITP + D-Mannose -> H+ + IDP + D-mannose-6-phosphate | cytosol | 2.7.1.1, 2.7.1.2 | NC_004663_1_2548 | -
dATP:D-mannose 6-phosphotransferase | dATP + D-Mannose -> H+ + dADP + D-mannose-6-phosphate | cytosol | 2.7.1.1, 2.7.1.2 | NC_004663_1_2548 | -
ATP:D-glucosamine 6-phosphotransferase | ATP + GLUM -> H+ + ADP + D-Glucosamine phosphate | cytosol | 2.7.1.1, 2.7.1.2 | NC_004663_1_2548 | -
ITP:D-glucosamine 6-phosphotransferase | ITP + GLUM -> H+ + IDP + D-Glucosamine phosphate | cytosol | 2.7.1.1, 2.7.1.2 | NC_004663_1_2548 | -
dATP:D-glucosamine 6-phosphotransferase | dATP + GLUM -> H+ + D-Glucosamine phosphate + dADP | cytosol | 2.7.1.1, 2.7.1.2 | NC_004663_1_2548 | -
ATP:D-hexose 6-phosphotransferase | ATP + D-Hexose -> ADP + D-Hexose 6-phosphate | cytosol | 2.7.1.1, 2.7.1.2 | NC_004663_1_2548 | -
ITP:D-hexose 6-phosphotransferase | ITP + D-Hexose -> IDP + D-Hexose 6-phosphate | cytosol | 2.7.1.1, 2.7.1.2 | NC_004663_1_2548 | -
dATP:D-hexose 6-phosphotransferase | dATP + D-Hexose -> dADP + D-Hexose 6-phosphate | cytosol | 2.7.1.1, 2.7.1.2 | NC_004663_1_2548 | -
ATP:D-hexose 6-phosphotransferase | ATP + Sorbitol -> H+ + ADP + Sorbitol 6-phosphate | cytosol | 2.7.1.1, 2.7.1.2 | NC_004663_1_2548 | -
ITP:D-hexose 6-phosphotransferase | ITP + Sorbitol -> H+ + IDP + Sorbitol 6-phosphate | cytosol | 2.7.1.1, 2.7.1.2 | NC_004663_1_2548 | -
dATP:D-hexose 6-phosphotransferase | dATP + Sorbitol -> H+ + dADP + Sorbitol 6-phosphate | cytosol | 2.7.1.1, 2.7.1.2 | NC_004663_1_2548 | -
alpha-D-Hexose 1-phosphate 1,6-phosphomutase | alpha-D-Hexose 1-phosphate <-> alpha-D-Hexose 6-phosphate | cytosol | 5.4.2.2 | NC_004663_1_1586 | -
Maltodextrin glucosidase (maltotriose) | H2O + Amylotriose -> Maltose + D-Glucose | cytosol | 3.2.1.20 | NC_004663_1_3157 or NC_004663_1_3383 or NC_004663_1_3751 | -
maltose glucohydrolase | H2O + Maltose -> 2 D-Glucose | cytosol | 3.2.1.20 | NC_004663_1_3157 or NC_004663_1_3383 or NC_004663_1_3751 | -
1,4-alpha-D-Glucan:orthophosphate alpha-D-glucosyltransferase | Phosphate + Starch -> Glucose-1-phosphate + Amylose | cytosol | 2.4.1.1 | NC_004663_1_1133 or NC_004663_1_1328 | -
glycogen phosphorylase | Phosphate + branching glycogen <-> Glucose-1-phosphate + glycogen(n-1)branch | cytosol | 2.4.1.1 | NC_004663_1_1133 or NC_004663_1_1328 | -
alpha-D-glucose 1,6-phosphomutase | Glucose-1-phosphate <-> beta-D-Glucose 6-phosphate | cytosol | 5.4.2.2 | NC_004663_1_1586 | -
Maltodextrin glucosidase (dextrin) | 5 H2O + Dextrin -> 6 D-Glucose | cytosol | 3.2.1.20 | NC_004663_1_3157 or NC_004663_1_3383 or NC_004663_1_3751 | -
maltose glucohydrolase | H2O + alpha-Maltose -> 2 ALPHA-D-GLUCOSE | cytosol | 3.2.1.20 | NC_004663_1_3157 or NC_004663_1_3383 or NC_004663_1_3751 | -
ITP:D-glucose 6-phosphotransferase | ITP + ALPHA-D-GLUCOSE -> H+ + IDP + 6-O-phosphonato-alpha-D-glucopyranose | cytosol | 2.7.1.1, 2.7.1.2 | NC_004663_1_2548 | -
dATP:D-glucose 6-phosphotransferase | dATP + ALPHA-D-GLUCOSE -> H+ + dADP + 6-O-phosphonato-alpha-D-glucopyranose | cytosol | 2.7.1.1, 2.7.1.2 | NC_004663_1_2548 | -
ATP:alpha-D-glucose 6-phosphotransferase | ATP + ALPHA-D-GLUCOSE -> H+ + ADP + 6-O-phosphonato-alpha-D-glucopyranose | cytosol | 2.7.1.1, 2.7.1.2 | NC_004663_1_2548 | -
maltose glucohydrolase | H2O + beta-Maltose -> 2 ALPHA-D-GLUCOSE | cytosol | 3.2.1.20 | NC_004663_1_3157 or NC_004663_1_3383 or NC_004663_1_3751 | -
sucrose glucohydrolase | H2O + Sucrose -> beta-D-Glucose + D-Fructose | cytosol | 3.2.1.20 | NC_004663_1_3157 or NC_004663_1_3383 or NC_004663_1_3751 | -
ATP:beta-D-glucose 6-phosphotransferase | beta-D-Glucose + ATP -> H+ + ADP + beta-D-Glucose 6-phosphate | cytosol | 2.7.1.1, 2.7.1.2 | NC_004663_1_2548 | -
ITP:D-glucose 6-phosphotransferase | beta-D-Glucose + ITP -> H+ + IDP + beta-D-Glucose 6-phosphate | cytosol | 2.7.1.1, 2.7.1.2 | NC_004663_1_2548 | -
dATP:D-glucose 6-phosphotransferase | beta-D-Glucose + dATP -> H+ + dADP + beta-D-Glucose 6-phosphate | cytosol | 2.7.1.1, 2.7.1.2 | NC_004663_1_2548 | -
sucrose glucohydrolase | H2O + Sucrose -> D-Fructose + ALPHA-D-GLUCOSE | cytosol | 3.2.1.20 | NC_004663_1_3157 or NC_004663_1_3383 or NC_004663_1_3751 | -
D-Ribose 1,5-phosphomutase | Ribose 1-phosphate <-> alpha-D-Ribose 5-phosphate | cytosol | 5.4.2.2 | NC_004663_1_1586 | -
ATP:D-mannose 6-phosphotransferase | ATP + ALPHA-D-MANNOSE -> H+ + ADP + D-mannose-6-phosphate | cytosol | 2.7.1.1, 2.7.1.2 | NC_004663_1_2548 | -
ATP:D-mannose 6-phosphotransferase | ATP + beta-D-Mannose -> H+ + ADP + D-mannose-6-phosphate | cytosol | 2.7.1.1, 2.7.1.2 | NC_004663_1_2548 | -
ITP:D-mannose 6-phosphotransferase | ITP + ALPHA-D-MANNOSE -> H+ + IDP + D-mannose-6-phosphate | cytosol | 2.7.1.1, 2.7.1.2 | NC_004663_1_2548 | -
ITP:D-mannose 6-phosphotransferase | ITP + beta-D-Mannose -> H+ + IDP + D-mannose-6-phosphate | cytosol | 2.7.1.1, 2.7.1.2 | NC_004663_1_2548 | -
dATP:D-mannose 6-phosphotransferase | dATP + ALPHA-D-MANNOSE -> H+ + dADP + D-mannose-6-phosphate | cytosol | 2.7.1.1, 2.7.1.2 | NC_004663_1_2548 | -
dATP:D-mannose 6-phosphotransferase | dATP + beta-D-Mannose -> H+ + dADP + D-mannose-6-phosphate | cytosol | 2.7.1.1, 2.7.1.2 | NC_004663_1_2548 | -
ATP:D-glucosamine 6-phosphotransferase | ATP + beta-D-Glucosamine -> H+ + ADP + D-Glucosamine phosphate | cytosol | 2.7.1.1, 2.7.1.2 | NC_004663_1_2548 | -
ITP:D-glucosamine 6-phosphotransferase | ITP + beta-D-Glucosamine -> H+ + IDP + D-Glucosamine phosphate | cytosol | 2.7.1.1, 2.7.1.2 | NC_004663_1_2548 | -
dATP:D-glucosamine 6-phosphotransferase | dATP + beta-D-Glucosamine -> H+ + D-Glucosamine phosphate + dADP | cytosol | 2.7.1.1, 2.7.1.2 | NC_004663_1_2548 | -
ATP:D-fructose 6-phosphotransferase | ATP + FRUCTOSE -> H+ + ADP + 6-O-phosphonato-beta-D-fructofuranose | cytosol | 2.7.1.1, 2.7.1.2 | NC_004663_1_2548 | -
R06185 | Phosphate + Dextrin -> Glucose-1-phosphate + Amylose | cytosol | 2.4.1.1 | NC_004663_1_1133 or NC_004663_1_1328 | -
maltodextrin glucosidase | 3 H2O + Maltodextrin -> 4 D-Glucose | cytosol | 3.2.1.20 | NC_004663_1_3157 or NC_004663_1_3383 or NC_004663_1_3751 | -

Subsystem: glycogen degradation I